Glycine, serine and threonine metabolism in Treponema pallidum subsp. pallidum str. Nichols
Subsystem of 243276.9 (emmamglass/PATHGENN), a genome-scale metabolic model of Treponema pallidum subsp. pallidum str. Nichols. It holds 4 reactions and 5 genes.
The model file names no subsystems; reactions are grouped by the subsystem or pathway that their identifiers have in BiGG, VMH, KEGG or MetaCyc, so a group may be only a fragment of its pathway.
Identifiers like cter:A606_03785 are KEGG genes, often of other species, which seem to stand in for this genome's matching genes.

- Creatine + H2O => Urea + Sarcosine in the cytosol. Creatine amidinohydrolase (EC 3.5.3.3), encoded by cter:A606_03785.
- phosphoserine + H2O => Phosphate + L-Serine in the cytosol. L-O-Phosphoserine phosphohydrolase (EC 3.1.3.3), encoded by kst:KSMBR1_4022.
- L-Serine + Tetrahydrofolate <=> Glycine + 5-10-Methylenetetrahydrofolate + H2O in the cytosol. 5,10-Methylenetetrahydrofolate:glycine hydroxymethyltransferase (EC 2.1.2.1), encoded by tpw:TPANIC_0329 or fnc:HMPREF0946_01282.
- 4-Phospho-L-aspartate + NADPH + H+ <=> L-Aspartate4-semialdehyde + NADP + Phosphate in the cytosol. Aspartate-Semialdehyde Dehydrogenase (EC 1.2.1.11), encoded by kci:CKCE_0405.

Genes: cter:A606_03785, tpw:TPANIC_0329, fnc:HMPREF0946_01282, kst:KSMBR1_4022, kci:CKCE_0405